One subsystem of FNEF8-bin_29_2_model_KBase_model (celawson87/reverseEcology), a genome-scale metabolic model of an organism or community that the file does not name: 8 reactions and 11 genes.
The model file names no subsystems; reactions are grouped by the subsystem or pathway that their identifiers have in BiGG, VMH, KEGG or MetaCyc, so a group may be only a fragment of its pathway.

- H2O + Serine phosphoethanolamine <-> L-Serine + H+ + Phosphoethanolamine in the cytosol_0. Serine-phosphoethanolamine ethanolaminephosphohydrolase (EC 3.1.4.13), encoded by FNEF8-bin_29_2.genome.CDS.4709 or FNEF8-bin_29_2.genome.CDS.4419.
- CTP + Phosphoethanolamine <-> PPi + CDPethanolamine in the cytosol_0. CTP:ethanolamine-phosphate cytidylyltransferase (EC 2.7.7.14), encoded by FNEF8-bin_29_2.genome.CDS.4643.
- H2O + Glycerophosphocholine -> H+ + Glycerol-3-phosphate + Choline in the cytosol_0. sn-Glycero-3-phosphocholine glycerophosphohydrolase (EC 3.1.4.2, 3.1.4.46), encoded by FNEF8-bin_29_2.genome.CDS.2716 or FNEF8-bin_29_2.genome.CDS.4167.
- NADP + Glycerol-3-phosphate <-> NADPH + H+ + Glycerone-phosphate in the cytosol_0. sn-Glycerol-3-phosphate:NADP+ 2-oxidoreductase (EC 1.1.1.94), encoded by ((FNEF8-bin_29_2.genome.CDS.4339 or FNEF8-bin_29_2.genome.CDS.4776)) or ((FNEF8-bin_29_2.genome.CDS.4339 or FNEF8-bin_29_2.genome.CDS.4776)).
- NAD + Glycerol-3-phosphate <-> NADH + H+ + Glycerone-phosphate in the cytosol_0. sn-Glycerol-3-phosphate:NAD+ 2-oxidoreductase (EC 1.1.1.8, 1.1.1.94), encoded by ((FNEF8-bin_29_2.genome.CDS.4339 or FNEF8-bin_29_2.genome.CDS.4776)) or ((FNEF8-bin_29_2.genome.CDS.4339 or FNEF8-bin_29_2.genome.CDS.4776)).
- FAD + H+ + Glycerol-3-phosphate <-> Glycerone-phosphate + FADH2 in the cytosol_0. sn-Glycerol-3-phosphate:(acceptor) 2-oxidoreductase (EC 1.1.5.3, 1.1.99.5), encoded by FNEF8-bin_29_2.genome.CDS.2722 or FNEF8-bin_29_2.genome.CDS.3324 or FNEF8-bin_29_2.genome.CDS.3215.
- H2O + Glycerophosphoethanolamine -> H+ + Glycerol-3-phosphate + Aminoethanol in the cytosol_0. sn-Glycero-3-phosphoethanolamine glycerophosphohydrolase (EC 3.1.4.2, 3.1.4.46), encoded by FNEF8-bin_29_2.genome.CDS.4167 or FNEF8-bin_29_2.genome.CDS.2716.
- Aminoethanol -> NH3 + Acetaldehyde in the cytosol_0. ethanolamine ammonia lyase acetaldehyde forming (EC 4.3.1.7), encoded by FNEF8-bin_29_2.genome.CDS.3029.

Subsystem: Glycerophospholipid metabolism